907.0 (lanl/friendlyNets): glycine biosynthesis II
Organism: Megasphaera elsdenii
3 reactions.
The model file names no subsystems; reactions are grouped by the subsystem or pathway that their identifiers have in BiGG, VMH, KEGG or MetaCyc, so a group may be only a fragment of its pathway.

reaction | equation | compartment | EC | gene rule | PMID
rxn25042_c0: RXN-8629 | DIHYDROLIPOYL-GCVH + NAD => PROTEIN-LIPOYLLYSINE + NADH + H+ | cytosol | 1.8.1.4 | - | -
rxn19764_c0: glycine:H-protein-lipoyllysine oxidoreductase (decarboxylating, acceptor-amino-methylating) | Glycine + H+ + PROTEIN-LIPOYLLYSINE => CO2 + AMINOMETHYLDIHYDROLIPOYL-GCVH | cytosol | 1.4.4.2 | - | -
rxn19766_c0: [protein]-8-S-aminomethyldihydrolipoyllysine:tetrahydrofolate aminomethyltransferase (ammonia-forming) | AMINOMETHYLDIHYDROLIPOYL-GCVH + Tetrahydrofolate => NH3 + 5-10-Methylenetetrahydrofolate + DIHYDROLIPOYL-GCVH | cytosol | 2.1.2.10 | - | -